Glycolysis / Gluconeogenesis - Candidatus Karelsulcia muelleri BGSS
KEGG pathway smub00010
Organism: Candidatus Karelsulcia muelleri BGSS (Prokaryotes > Bacteria > Bacteroidota > Karelsulcia)
Projected from a reference pathway through KEGG orthologs, so not all of it need apply to this organism.
Class: Metabolism > Carbohydrate metabolism

Glycolysis is the process of converting glucose into pyruvate and generating small amounts of ATP (energy) and NADH (reducing power). It is a central pathway that produces important precursor metabolites: six-carbon compounds of glucose-6P and fructose-6P and three-carbon compounds of glycerone-P, glyceraldehyde-3P, glycerate-3P, phosphoenolpyruvate, and pyruvate. Acetyl-CoA, another important precursor metabolite, is produced by oxidative decarboxylation of pyruvate. When the enzyme genes of this pathway are examined in completely sequenced genomes, the reaction steps of three-carbon compounds from glycerone-P to pyruvate form a conserved core module, which is found in almost all organisms and which sometimes contains operon structures in bacterial genomes. Gluconeogenesis is a synthesis pathway of glucose from noncarbohydrate precursors. It is essentially a reversal of glycolysis with minor variations of alternative paths.

Pyruvate oxidation, pyruvate => acetyl-CoA (module M00307, complete in this genome):
1) Pyruvate + Thiamin diphosphate => 2-(alpha-Hydroxyethyl)thiamine diphosphate. Pyruvate + Thiamin diphosphate <=> 2-(alpha-Hydroxyethyl)thiamine diphosphate + CO2 (R00014, EC 1.2.4.1). Catalysed by pyruvate dehydrogenase E1 component subunit alpha: IM46_467; pyruvate dehydrogenase E1 component subunit beta: IM46_385.
2) 2-(alpha-Hydroxyethyl)thiamine diphosphate + Enzyme N6-(lipoyl)lysine <=> [Dihydrolipoyllysine-residue acetyltransferase] S-acetyldihydrolipoyllysine + Thiamin diphosphate (R03270, EC 1.2.4.1). Catalysed by pyruvate dehydrogenase E1 component subunit alpha: IM46_467; pyruvate dehydrogenase E1 component subunit beta: IM46_385.
3) [Dihydrolipoyllysine-residue acetyltransferase] S-acetyldihydrolipoyllysine <=> Acetyl-CoA + Enzyme N6-(dihydrolipoyl)lysine. Acetyl-CoA + Enzyme N6-(dihydrolipoyl)lysine <=> CoA + [Dihydrolipoyllysine-residue acetyltransferase] S-acetyldihydrolipoyllysine (R02569, EC 2.3.1.12). Catalysed by pyruvate dehydrogenase E2 component (dihydrolipoyllysine-residue acetyltransferase): IM46_469.
* Alternative to steps 1-3: Pyruvate => Acetyl-CoA. Pyruvate + CoA + NAD+ <=> Acetyl-CoA + CO2 + NADH + H+ (R00209, EC 1.2.1.104). Catalysed by pyruvate dehydrogenase E1 component subunit alpha: IM46_467; pyruvate dehydrogenase E1 component subunit beta: IM46_385; dihydrolipoyl dehydrogenase: IM46_184, IM46_329; pyruvate dehydrogenase E2 component (dihydrolipoyllysine-residue acetyltransferase): IM46_469. Alternatively: 2 Reduced ferredoxin + Acetyl-CoA + CO2 + 2 H+ <=> 2 Oxidized ferredoxin + Pyruvate + CoA (R01196, EC 1.2.7.11). Catalysed by 2-oxoglutarate/2-oxoacid ferredoxin oxidoreductase subunit alpha: IM46_285; 2-oxoglutarate/2-oxoacid ferredoxin oxidoreductase subunit beta: IM46_087.
4) Enzyme N6-(dihydrolipoyl)lysine <=> Enzyme N6-(lipoyl)lysine. Enzyme N6-(dihydrolipoyl)lysine + NAD+ <=> Enzyme N6-(lipoyl)lysine + NADH + H+ (R07618, EC 1.8.1.4). Catalysed by dihydrolipoyl dehydrogenase: IM46_184, IM46_329.

Further reactions:
* D-Glyceraldehyde 3-phosphate <=> 3-Phospho-D-glyceroyl phosphate. D-Glyceraldehyde 3-phosphate + Orthophosphate + NAD+ <=> 3-Phospho-D-glyceroyl phosphate + NADH + H+ (R01061, EC 1.2.1.12). Catalysed by glyceraldehyde 3-phosphate dehydrogenase (phosphorylating): IM46_473.

Modules complete in this genome:
* Pyruvate oxidation, pyruvate => acetyl-CoA (M00307)
